Thiomicrospira_crunogena_XCL-2_SEED_model (yw595/SEED): Sucrose Metabolism
Organism: Hydrogenovibrio crunogenus
4 reactions and 3 genes.

- ATP + Glucose-1-phosphate ⇌ PPi + ADPglucose in the cytosol. ATP:alpha-D-glucose-1-phosphate adenyltransferase (EC 2.7.7.27), encoded by peg.175.
- UTP + Glucose-1-phosphate ⇌ PPi + UDP-glucose in the cytosol. UTP:alpha-D-glucose-1-phosphate uridylyltransferase (EC 2.7.7.9), encoded by peg.892.
- ATP + beta-D-Glucose ⇌ ADP + beta-D-Glucose 6-phosphate in the cytosol. ATP:D-glucose 6-phosphotransferase (EC 2.7.1.1), encoded by peg.174.
- ATP + D-Glucose ⇌ ADP + D-glucose-6-phosphate in the cytosol. ATP:D-glucose 6-phosphotransferase (EC 2.7.1.2), encoded by peg.174.